tsampler (dmccloskey/thermodynamics): Pentose Phosphate Pathway
Organism: Escherichia coli str. K-12 substr. MG1655
19 reactions and 15 genes.

1. 2-dehydro-3-deoxy-phosphogluconate aldolase, EC 4.1.2.14, 4.1.2.55
   2-Dehydro-3-deoxy-D-gluconate 6-phosphate [cytosol] -> Pyruvate [cytosol] + Glyceraldehyde 3-phosphate [cytosol] + EDA_plus
   Genes: eda

2. transaldolase, EC 2.2.1.2
   Glyceraldehyde 3-phosphate [cytosol] + Sedoheptulose 7-phosphate [cytosol] -> D-Erythrose 4-phosphate [cytosol] + D-Fructose 6-phosphate [cytosol] + TALA_plus
   Genes: talA or talB

3. transketolase, EC 2.2.1.1
   D-Erythrose 4-phosphate [cytosol] + D-Xylulose 5-phosphate [cytosol] -> Glyceraldehyde 3-phosphate [cytosol] + D-Fructose 6-phosphate [cytosol] + TKT2_plus
   Genes: tktA or tktB

4. TALA_reverse
   D-Erythrose 4-phosphate [cytosol] + D-Fructose 6-phosphate [cytosol] -> Glyceraldehyde 3-phosphate [cytosol] + Sedoheptulose 7-phosphate [cytosol] + TALA_reverse_plus
   Genes: talA or talB

5. TKT1_reverse
   Glyceraldehyde 3-phosphate [cytosol] + Sedoheptulose 7-phosphate [cytosol] -> alpha-D-Ribose 5-phosphate [cytosol] + D-Xylulose 5-phosphate [cytosol] + TKT1_reverse_plus
   Genes: tktA or tktB

6. ribose-5-phosphate isomerase, EC 5.3.1.6
   alpha-D-Ribose 5-phosphate [cytosol] -> D-Ribulose 5-phosphate [cytosol] + RPI_plus
   Genes: rpiA or rpiB

7. ribulose 5-phosphate 3-epimerase, EC 5.1.3.1
   D-Ribulose 5-phosphate [cytosol] -> D-Xylulose 5-phosphate [cytosol] + RPE_plus
   Genes: sgcE or rpe

8. transketolase, EC 2.2.1.1
   alpha-D-Ribose 5-phosphate [cytosol] + D-Xylulose 5-phosphate [cytosol] -> Glyceraldehyde 3-phosphate [cytosol] + Sedoheptulose 7-phosphate [cytosol] + TKT1_plus
   Genes: tktA or tktB

9. TKT2_reverse
   Glyceraldehyde 3-phosphate [cytosol] + D-Fructose 6-phosphate [cytosol] -> D-Erythrose 4-phosphate [cytosol] + D-Xylulose 5-phosphate [cytosol] + TKT2_reverse_plus
   Genes: tktA or tktB

10. FBA3_reverse
   Dihydroxyacetone phosphate [cytosol] + D-Erythrose 4-phosphate [cytosol] -> Sedoheptulose 1,7-bisphosphate [cytosol] + FBA3_reverse_plus
   Genes: fbaA

11. Sedoheptulose 1,7-bisphosphate D-glyceraldehyde-3-phosphate-lyase, EC 4.1.2, 4.1.2.13
   Sedoheptulose 1,7-bisphosphate [cytosol] -> Dihydroxyacetone phosphate [cytosol] + D-Erythrose 4-phosphate [cytosol] + FBA3_plus
   Genes: fbaA

12. RPE_reverse
   D-Xylulose 5-phosphate [cytosol] -> D-Ribulose 5-phosphate [cytosol] + RPE_reverse_plus
   Genes: sgcE or rpe

13. RPI_reverse
   D-Ribulose 5-phosphate [cytosol] -> alpha-D-Ribose 5-phosphate [cytosol] + RPI_reverse_plus
   Genes: rpiA or rpiB

14. phosphofructokinase (s7p), EC 2.7.1, 2.7.1.11
   ATP [cytosol] + Sedoheptulose 7-phosphate [cytosol] -> ADP [cytosol] + H+ [cytosol] + Sedoheptulose 1,7-bisphosphate [cytosol] + PFK_3_plus
   Genes: pfkA

15. 6-phosphogluconate dehydratase, EC 4.2.1.12
   6-Phospho-D-gluconate [cytosol] -> H2O [cytosol] + 2-Dehydro-3-deoxy-D-gluconate 6-phosphate [cytosol] + EDD_plus
   Genes: edd

16. glucose 6-phosphate dehydrogenase, EC 1.1.1.363, 1.1.1.49
   Nicotinamide adenine dinucleotide phosphate [cytosol] + D-Glucose 6-phosphate [cytosol] -> Nicotinamide adenine dinucleotide phosphate - reduced [cytosol] + H+ [cytosol] + 6-phospho-D-glucono-1,5-lactone [cytosol] + G6PDH2r_plus
   Genes: zwf

17. 6-phosphogluconolactonase, EC 3.1.1.31
   H2O [cytosol] + 6-phospho-D-glucono-1,5-lactone [cytosol] -> H+ [cytosol] + 6-Phospho-D-gluconate [cytosol] + PGL_plus
   Genes: pgl

18. phosphogluconate dehydrogenase, EC 1.1.1.351, 1.1.1.44
   Nicotinamide adenine dinucleotide phosphate [cytosol] + 6-Phospho-D-gluconate [cytosol] -> Nicotinamide adenine dinucleotide phosphate - reduced [cytosol] + D-Ribulose 5-phosphate [cytosol] + CO2 [cytosol] + GND_plus
   Genes: gnd

19. G6PDH2r_reverse
   Nicotinamide adenine dinucleotide phosphate - reduced [cytosol] + H+ [cytosol] + 6-phospho-D-glucono-1,5-lactone [cytosol] -> Nicotinamide adenine dinucleotide phosphate [cytosol] + D-Glucose 6-phosphate [cytosol] + G6PDH2r_reverse_plus
   Genes: zwf

Genes: eda, edd, fbaA, zwf, gnd, pfkA, pgl, sgcE, rpe, rpiA, rpiB, talA, talB, tktA, tktB